# Cardiolipin Biosynthesis CL(i-12:0/i-15:0/a-21:0/i-13:0)[rac] (PW536666)

Organism: Mus musculus
Category: Metabolic
Propagated by homology from PW412653

## Description
Cardiolipin (CL) is an important component of the inner mitochondrial membrane where it constitutes about 20% of the total lipid composition. It is essential for the optimal function of numerous enzymes that are involved in mitochondrial energy metabolism (Wikipedia). Cardiolipin biosynthesis occurs mainly in the mitochondria, but there also exists an alternative synthesis route for CDP-diacylglycerol that takes place in the endoplasmic reticulum. This second route may supplement this pathway. All membrane-localized enzymes are coloured dark green in the image. First, dihydroxyacetone phosphate (or glycerone phosphate) from glycolysis is used by the cytosolic enzyme glycerol-3-phosphate dehydrogenase [NAD(+)] to synthesize sn-glycerol 3-phosphate. Second, the mitochondrial outer membrane enzyme glycerol-3-phosphate acyltransferase esterifies an acyl-group to the sn-1 position of sn-glycerol 3-phosphate to form 1-acyl-sn-glycerol 3-phosphate (lysophosphatidic acid or LPA). Third, the enzyme 1-acyl-sn-glycerol-3-phosphate acyltransferase converts LPA into phosphatidic acid (PA or 1,2-diacyl-sn-glycerol 3-phosphate) by esterifying an acyl-group to the sn-2 position of the glycerol backbone. PA is then transferred to the inner mitochondrial membrane to continue cardiolipin synthesis. Fourth, magnesium-dependent phosphatidate cytidylyltransferase catalyzes the conversion of PA into CDP-diacylglycerol. Fifth, CDP-diacylglycerol--glycerol-3-phosphate 3-phosphatidyltransferase synthesizes phosphatidylglycerophosphate (PGP). Sixth, phosphatidylglycerophosphatase and protein-tyrosine phosphatase dephosphorylates PGP to form phosphatidylglycerol (PG). Last, cardiolipin synthase catalyzes the synthesis of cardiolipin by transferring a phosphatidyl group from a second CDP-diacylglycerol to PG. It requires a divalent metal cation cofactor.

## Reactions among these elements
1. Dihydroxyacetone phosphate + NADH => Glycerol 3-phosphate + NAD; catalysed by Glycerol-3-phosphate dehydrogenase [NAD(+)], cytoplasmic (Gpd1)
2. Isododecanoyl-CoA + Glycerol 3-phosphate => Coenzyme A + LysoPA(i-12:0/0:0); catalysed by Glycerol-3-phosphate acyltransferase
3. LysoPA(i-12:0/0:0) + Isopentadecanoyl-CoA => PA(i-12:0/i-15:0) + Coenzyme A; catalysed by 1-Acyl-sn-glycerol-3-phosphate acyltransferase epsilon
4. Cytidine triphosphate + PA(i-12:0/i-15:0) => Pyrophosphate + CDP-DG(i-12:0/i-15:0); catalysed by Phosphatidate cytidylyltransferase 2
5. CDP-DG(i-12:0/i-15:0) + Glycerol 3-phosphate => PGP(i-12:0/i-15:0) + Cytidine monophosphate; catalysed by CDP-diacylglycerol--glycerol-3-phosphate 3-phosphatidyltransferase, mitochondrial

## Proteins
Glycerol-3-phosphate dehydrogenase [NAD(+)], cytoplasmic (Gpd1, P13707); Glycerol-3-phosphate dehydrogenase [NAD(+)], cytoplasmic (Gpd1, Q5DTS5); 1-Acyl-sn-glycerol-3-phosphate acyltransferase epsilon (Agpat5, Q9D1E8); 1-acyl-sn-glycerol-3-phosphate acyltransferase epsilon (Agpat5, Q8CGN6); Phosphatidate cytidylyltransferase 2 (Cds2, Q99L43); Phosphatidate cytidylyltransferase 2 (Cds2, Q6NSU1); CDP-diacylglycerol--glycerol-3-phosphate 3-phosphatidyltransferase, mitochondrial (Pgs1, Q8BHF7); CDP-diacylglycerol--glycerol-3-phosphate 3-phosphatidyltransferase, mitochondrial (Pgs1, Q8R4R7); Phosphatidylglycerophosphatase and protein-tyrosine phosphatase 1 (Ptpmt1, Q66GT5); Phosphatidylglycerophosphatase and protein-tyrosine phosphatase 1 (Ptpmt1, Q9D622); Glycerol-3-phosphate acyltransferase; Cardiolipin synthase

## Genes in the diagram
Gpam, Crls1

## Metabolites
CDP-DG(a-21:0/i-13:0); CDP-DG(i-12:0/i-15:0); Coenzyme A; Cytidine monophosphate; Cytidine triphosphate; Dihydroxyacetone phosphate; Glycerol 3-phosphate; Hydrogen Ion; Isododecanoyl-CoA; Isopentadecanoyl-CoA; LysoPA(i-12:0/0:0); NAD; NADH; PA(i-12:0/i-15:0); PG(16:0/16:0); PGP(i-12:0/i-15:0); Phosphate; Pyrophosphate; Water